# Aminoacyl-tRNA biosynthesis - Klebsiella pneumoniae subsp. pneumoniae MGH 78578 (serotype K52)
KEGG pathway kpn00970
Organism: Klebsiella pneumoniae subsp. pneumoniae MGH 78578 (serotype K52) (Prokaryotes > Bacteria > Enterobacteria > Klebsiella)
Derived from the reference map by orthology, which does not show that the pathway is active here.
Class: Genetic Information Processing > Translation

[Reactions]
  L-Tyrosine => L-Tyrosyl-tRNA(Tyr). ATP + L-Tyrosine + tRNA(Tyr) <=> AMP + Diphosphate + L-Tyrosyl-tRNA(Tyr) (R02918, EC 6.1.1.1). Catalysed by tyrosyl-tRNA synthetase: tyrS (KPN_01975).
  L-Alanine => L-Alanyl-tRNA. ATP + L-Alanine + tRNA(Ala) <=> AMP + Diphosphate + L-Alanyl-tRNA (R03038, EC 6.1.1.7). Catalysed by alanyl-tRNA synthetase: alaS (KPN_03029).
  L-Arginine => L-Arginyl-tRNA(Arg). ATP + L-Arginine + tRNA(Arg) <=> AMP + Diphosphate + L-Arginyl-tRNA(Arg) (R03646, EC 6.1.1.19). Catalysed by arginyl-tRNA synthetase: argS (KPN_02388).
  L-Asparagine => L-Asparaginyl-tRNA(Asn). ATP + L-Asparagine + tRNA(Asn) <=> AMP + Diphosphate + L-Asparaginyl-tRNA(Asn) (R03648, EC 6.1.1.22). Catalysed by asparaginyl-tRNA synthetase: asnS (KPN_00961).
  L-Cysteine => L-Cysteinyl-tRNA(Cys). ATP + L-Cysteine + tRNA(Cys) <=> AMP + Diphosphate + L-Cysteinyl-tRNA(Cys) (R03650, EC 6.1.1.16). Catalysed by cysteinyl-tRNA synthetase: cysS (KPN_00482).
  L-Glutamine => Glutaminyl-tRNA. ATP + L-Glutamine + tRNA(Gln) <=> AMP + Diphosphate + Glutaminyl-tRNA (R03652, EC 6.1.1.18). Catalysed by glutaminyl-tRNA synthetase: glnS (KPN_00701).
  Glycine => Glycyl-tRNA(Gly). ATP + Glycine + tRNA(Gly) <=> AMP + Diphosphate + Glycyl-tRNA(Gly) (R03654, EC 6.1.1.14). Catalysed by glycyl-tRNA synthetase alpha chain: glyQ (KPN_03923); glycyl-tRNA synthetase beta chain: glyS (KPN_03922).
  L-Histidine => L-Histidyl-tRNA(His). ATP + L-Histidine + tRNA(His) <=> AMP + Diphosphate + L-Histidyl-tRNA(His) (R03655, EC 6.1.1.21). Catalysed by histidyl-tRNA synthetase: hisS (KPN_02844).
  L-Isoleucine => L-Isoleucyl-tRNA(Ile). ATP + L-Isoleucine + tRNA(Ile) <=> AMP + Diphosphate + L-Isoleucyl-tRNA(Ile) (R03656, EC 6.1.1.5). Catalysed by isoleucyl-tRNA synthetase: ileS (KPN_00021).
  L-Leucine => L-Leucyl-tRNA. ATP + L-Leucine + tRNA(Leu) <=> AMP + Diphosphate + L-Leucyl-tRNA (R03657, EC 6.1.1.4). Catalysed by leucyl-tRNA synthetase: leuS (KPN_00674).
  L-Lysine => L-Lysyl-tRNA. ATP + L-Lysine + tRNA(Lys) <=> AMP + Diphosphate + L-Lysyl-tRNA (R03658, EC 6.1.1.6). Catalysed by lysyl-tRNA synthetase, class II: lysS (KPN_00502), lysS (KPN_03318).
  L-Methionine => L-Methionyl-tRNA. ATP + L-Methionine + tRNA(Met) <=> AMP + Diphosphate + L-Methionyl-tRNA (R03659, EC 6.1.1.10). Catalysed by methionyl-tRNA synthetase: metG (KPN_02560).
  L-Methionyl-tRNA + 10-Formyltetrahydrofolate <=> Tetrahydrofolate + N-Formylmethionyl-tRNA (R03940, EC 2.1.2.9). Catalysed by methionyl-tRNA formyltransferase: fmt (KPN_03688).
  L-Phenylalanine => L-Phenylalanyl-tRNA(Phe). ATP + L-Phenylalanine + tRNA(Phe) <=> AMP + Diphosphate + L-Phenylalanyl-tRNA(Phe) (R03660, EC 6.1.1.20). Catalysed by phenylalanyl-tRNA synthetase alpha chain: pheS (KPN_02176); phenylalanyl-tRNA synthetase beta chain: pheT (KPN_02175).
  L-Proline => L-Prolyl-tRNA(Pro). ATP + L-Proline + tRNA(Pro) <=> AMP + Diphosphate + L-Prolyl-tRNA(Pro) (R03661, EC 6.1.1.15). Catalysed by prolyl-tRNA synthetase: proS (KPN_00208).
  L-Serine => L-Seryl-tRNA(Ser). ATP + L-Serine + tRNA(Ser) <=> AMP + Diphosphate + L-Seryl-tRNA(Ser) (R03662, EC 6.1.1.11). Catalysed by seryl-tRNA synthetase: serS (KPN_00925).
  L-Threonine => L-Threonyl-tRNA(Thr). ATP + L-Threonine + tRNA(Thr) <=> AMP + Diphosphate + L-Threonyl-tRNA(Thr) (R03663, EC 6.1.1.3). Catalysed by threonyl-tRNA synthetase: thrS (KPN_02180).
  L-Tryptophan => L-Tryptophanyl-tRNA(Trp). ATP + L-Tryptophan + tRNA(Trp) <=> AMP + Diphosphate + L-Tryptophanyl-tRNA(Trp) (R03664, EC 6.1.1.2). Catalysed by tryptophanyl-tRNA synthetase: trpS (KPN_03755), trpS (KPN_04752).
  L-Valine => L-Valyl-tRNA(Val). ATP + L-Valine + tRNA(Val) <=> AMP + Diphosphate + L-Valyl-tRNA(Val) (R03665, EC 6.1.1.9). Catalysed by valyl-tRNA synthetase: valS (KPN_04663).
  L-Aspartate => L-Aspartyl-tRNA(Asp). tRNA(Asp) + L-Aspartate + ATP <=> L-Aspartyl-tRNA(Asp) + Diphosphate + AMP (R05577, EC 6.1.1.12). Catalysed by aspartyl-tRNA synthetase: aspS (KPN_02380).
  L-Glutamate => L-Glutamyl-tRNA(Glu). tRNA(Glu) + L-Glutamate + ATP <=> L-Glutamyl-tRNA(Glu) + Diphosphate + AMP (R05578, EC 6.1.1.17). Catalysed by glutamyl-tRNA synthetase: gltX (KPN_02750).
  L-Serine => L-Seryl-tRNA(Sec). ATP + L-Serine + tRNA(Sec) <=> AMP + Diphosphate + L-Seryl-tRNA(Sec) (R08218, EC 6.1.1.11). Catalysed by seryl-tRNA synthetase: serS.
  L-Seryl-tRNA(Sec) => L-Selenocysteinyl-tRNA(Sec). L-Seryl-tRNA(Sec) + Selenophosphoric acid <=> L-Selenocysteinyl-tRNA(Sec) + Orthophosphate (R08219, EC 2.9.1.1). Catalysed by L-seryl-tRNA(Ser) seleniumtransferase: selA (KPN_03939), KPN_04639.

[Other genes on the map]
  KPN_00217: tRNA-Ala [K14218]
  KPN_02746: tRNA-Ala [K14218]
  KPN_02747: tRNA-Ala [K14218]
  KPN_04259: tRNA-Ala [K14218]
  KPN_04347: tRNA-Ala [K14218]
  KPN_00486: tRNA-Arg [K14219]
  KPN_02729: tRNA-Arg [K14219]
  KPN_03023: tRNA-Arg [K14219]
  KPN_03024: tRNA-Arg [K14219]
  KPN_03025: tRNA-Arg [K14219]
  KPN_03026: tRNA-Arg [K14219]
  KPN_04297: tRNA-Arg [K14219]
  KPN_02433: tRNA-Asn [K14220]
  KPN_02438: tRNA-Asn [K14220]
  KPN_02446: tRNA-Asn [K14220]
  KPN_02448: tRNA-Asn [K14220]
  KPN_00220: tRNA-Asp [K14221]
  KPN_00231: tRNA-Asp [K14221]
  KPN_04262: tRNA-Asp [K14221]
  KPN_02408: tRNA-Cys [K14222]
  KPN_00688: tRNA-Gln [K14223]
  KPN_00689: tRNA-Gln [K14223]
  KPN_00691: tRNA-Gln [K14223]
  KPN_00692: tRNA-Gln [K14223]
  KPN_02913: tRNA-Glu [K14224]
  KPN_04162: tRNA-Glu [K14224]
  KPN_04390: tRNA-Glu [K14224]
  KPN_04745: tRNA-Glu [K14224]
  KPN_02409: tRNA-Gly [K14225]
  KPN_03315: tRNA-Gly [K14225]
  KPN_04355: tRNA-Gly [K14225]
  KPN_04561: tRNA-Gly [K14225]
  KPN_04562: tRNA-Gly [K14225]
  KPN_04563: tRNA-Gly [K14225]
  KPN_04298: tRNA-His [K14226]
  KPN_00216: tRNA-Ile [K14227]
  KPN_04258: tRNA-Ile [K14227]
  KPN_04346: tRNA-Ile [K14227]
  KPN_00693: tRNA-Leu [K14228]
  KPN_02407: tRNA-Leu [K14228]
  KPN_03584: tRNA-Leu [K14228]
  KPN_04299: tRNA-Leu [K14228]
  KPN_04686: tRNA-Leu [K14228]
  KPN_04824: tRNA-Leu [K14228]
  KPN_04825: tRNA-Leu [K14228]
  KPN_04826: tRNA-Leu [K14228]
  KPN_00747: tRNA-Lys [K14229]
  KPN_00749: tRNA-Lys [K14229]
  KPN_00751: tRNA-Lys [K14229]
  KPN_00752: tRNA-Lys [K14229]
  KPN_00753: tRNA-Lys [K14229]
  KPN_02754: tRNA-Lys [K14229]
  KPN_00690: tRNA-Met [K14230]
  KPN_00694: tRNA-Met [K14230]
  KPN_03165: tRNA-Met [K14230]
  KPN_03166: tRNA-Met [K14230]
  KPN_03167: tRNA-Met [K14230]
  KPN_03476: tRNA-Met [K14230]
  KPN_03579: tRNA-Met [K14230]
  KPN_03399: tRNA-Phe [K14231]
  KPN_04523: tRNA-Phe [K14231]
  KPN_02626: tRNA-Pro [K14232]
  KPN_03902: tRNA-Pro [K14232]
  KPN_04300: tRNA-Pro [K14232]
  KPN_01008: tRNA-Ser [K14233]
  KPN_01049: tRNA-Ser [K14233]
  KPN_01055: tRNA-Ser [K14233]
  KPN_02431: tRNA-Ser [K14233]
  KPN_03027: tRNA-Ser [K14233]
  KPN_00279: tRNA-Thr [K14234]
  KPN_03676: tRNA-Thr [K14234]
  KPN_04353: tRNA-Thr [K14234]
  KPN_04356: tRNA-Thr [K14234]
  KPN_04263: tRNA-Trp [K14235]
  KPN_02207: tRNA-Tyr [K14236]
  KPN_02208: tRNA-Tyr [K14236]
  KPN_04354: tRNA-Tyr [K14236]
  KPN_00748: tRNA-Val [K14237]
  KPN_00750: tRNA-Val [K14237]
  KPN_02005: tRNA-Val [K14237]
  KPN_02006: tRNA-Val [K14237]
  KPN_02007: tRNA-Val [K14237]
  KPN_02751: tRNA-Val [K14237]
  KPN_02752: tRNA-Val [K14237]
  KPN_02753: tRNA-Val [K14237]
  KPN_04020: tRNA-Sec [K14238]

[Compounds on the reference map, across all species]
L-Glutamate; Glycine; L-Alanine; L-Lysine; L-Aspartate; L-Arginine; L-Glutamine; L-Serine; L-Methionine; L-Tryptophan; L-Phenylalanine; L-Tyrosine; L-Cysteine; Tetrahydrofolate; L-Leucine; L-Histidine; L-Proline; L-Asparagine; L-Valine; L-Threonine; 10-Formyltetrahydrofolate; L-Isoleucine; L-Alanyl-tRNA; O-Phospho-L-serine; L-Lysyl-tRNA; L-Leucyl-tRNA; L-Arginyl-tRNA(Arg); Glutaminyl-tRNA; Glycyl-tRNA(Gly); L-Methionyl-tRNA; L-Seryl-tRNA(Ser); L-Valyl-tRNA(Val); L-Prolyl-tRNA(Pro); L-Tyrosyl-tRNA(Tyr); L-Aspartyl-tRNA(Asp); L-Glutamyl-tRNA(Glu); L-Histidyl-tRNA(His); L-Threonyl-tRNA(Thr); L-Cysteinyl-tRNA(Cys); L-Isoleucyl-tRNA(Ile); N-Formylmethionyl-tRNA; L-Asparaginyl-tRNA(Asn); L-Phenylalanyl-tRNA(Phe); L-Tryptophanyl-tRNA(Trp); L-Glutamyl-tRNA(Gln); L-Aspartyl-tRNA(Asn); L-Seryl-tRNA(Sec); L-Selenocysteinyl-tRNA(Sec); L-Pyrrolysine; O-Phosphoseryl-tRNA(Sec); O-Phosphoseryl-tRNA(Cys); L-Pyrrolysyl-tRNA(Pyl)

[Related pathways]
  Alanine, aspartate and glutamate metabolism; Glycine, serine and threonine metabolism; Cysteine and methionine metabolism; Valine, leucine and isoleucine biosynthesis; Lysine biosynthesis; Arginine and proline metabolism; Histidine metabolism; Tryptophan metabolism; Phenylalanine, tyrosine and tryptophan biosynthesis
